Water-water cycle in an organism or community that the file does not name (part 200 of 206)
Subsystem of Model Exported from COBRA Toolbox (emilpaulitz/PCM), a genome-scale metabolic model of an organism or community that the file does not name. It holds 4779 reactions and 70 genes.

4612. photosystem II, EC 1.10.3.9
   2 H2O, water [chloroplast] + 4 H+, proton [chloroplast] + 4 Photon [chloroplast] + 2 Plastoquinone-9 [chloroplast] + 0.00847227 prot_G00024 [chloroplast] + 0.00585607 prot_G00137 [chloroplast] + 0.00852701 prot_G00232 [chloroplast] + 0.0043989 prot_G00284 [chloroplast] + 0.00411388 prot_G00503 [chloroplast] + 0.00354605 prot_G00579 [chloroplast] + 0.00334461 prot_G00816 [chloroplast] + 0.00721216 prot_G01079 [chloroplast] + 0.0106338 prot_G01365 [chloroplast] + 0.0266649 prot_G01696 [chloroplast] + 0.0170967 prot_G01717 [chloroplast] + 0.0118793 prot_G01726 [chloroplast] + 0.0033811 prot_G01740 [chloroplast] + 0.0144323 prot_P56761 [chloroplast] + 0.00342562 prot_P56779 [chloroplast] + 0.00150243 prot_P56781 [chloroplast] + 0.0025454 prot_P56782 [chloroplast] + 0.00239724 prot_P56790 [chloroplast] + 0.00163125 prot_P60129 [chloroplast] + 0.00139477 prot_P61839 [chloroplast] + 0.00161446 prot_P62095 [chloroplast] + 0.00152104 prot_P62100 [chloroplast] + 0.00138054 prot_P62109 [chloroplast] + 0.00172321 prot_P62113 [chloroplast] => O2, oxygen [chloroplast] + 4 H+, proton [thylakoidLumen] + 2 Plastoquinol-9 [chloroplast]
   Genes: ATTanz_1_CG10040 and ATTanz_1_CG10590 and ATTanz_1_CG11150 and ATTanz_1_CG11160 and ATTanz_1_1G15490 and ATTanz_1_1G42390 and ATTanz_1_1G59910 and ATTanz_1_1G70640 and ATTanz_1_2G14190 and ATTanz_1_2G29960 and ATTanz_1_3G30260 and ATTanz_1_4G28350 and ATTanz_1_5G66040 and AtCg00070 and AtCg00080 and AtCg00220 and AtCg00270 and AtCg00300 and AtCg00550 and AtCg00560 and AtCg00570 and AtCg00580 and AtCg00690 and AtCg00700

4613. photosystem II, EC 1.10.3.9
   2 H2O, water [chloroplast] + 4 H+, proton [chloroplast] + 4 Photon [chloroplast] + 2 Plastoquinone-9 [chloroplast] + 0.00847227 prot_G00024 [chloroplast] + 0.00585607 prot_G00137 [chloroplast] + 0.00852701 prot_G00232 [chloroplast] + 0.0043989 prot_G00284 [chloroplast] + 0.00411388 prot_G00503 [chloroplast] + 0.00354605 prot_G00579 [chloroplast] + 0.00334461 prot_G00816 [chloroplast] + 0.00721216 prot_G01079 [chloroplast] + 0.0106338 prot_G01365 [chloroplast] + 0.0106965 prot_G01588 [chloroplast] + 0.0170967 prot_G01601 [chloroplast] + 0.0266649 prot_G01619 [chloroplast] + 0.0033811 prot_G01636 [chloroplast] + 0.0144323 prot_P56761 [chloroplast] + 0.00342562 prot_P56779 [chloroplast] + 0.00150243 prot_P56781 [chloroplast] + 0.0025454 prot_P56782 [chloroplast] + 0.00239724 prot_P56790 [chloroplast] + 0.00163125 prot_P60129 [chloroplast] + 0.00139477 prot_P61839 [chloroplast] + 0.00161446 prot_P62095 [chloroplast] + 0.00152104 prot_P62100 [chloroplast] + 0.00138054 prot_P62109 [chloroplast] + 0.00172321 prot_P62113 [chloroplast] => O2, oxygen [chloroplast] + 4 H+, proton [thylakoidLumen] + 2 Plastoquinol-9 [chloroplast]
   Genes: ATTanz_1_CG10360 and ATTanz_1_CG10500 and ATTanz_1_CG11030 and ATTanz_1_CG11040 and ATTanz_1_1G15490 and ATTanz_1_1G42390 and ATTanz_1_1G59910 and ATTanz_1_1G70640 and ATTanz_1_2G14190 and ATTanz_1_2G29960 and ATTanz_1_3G30260 and ATTanz_1_4G28350 and ATTanz_1_5G66040 and AtCg00070 and AtCg00080 and AtCg00220 and AtCg00270 and AtCg00300 and AtCg00550 and AtCg00560 and AtCg00570 and AtCg00580 and AtCg00690 and AtCg00700

4614. photosystem II, EC 1.10.3.9
   2 H2O, water [chloroplast] + 4 H+, proton [chloroplast] + 4 Photon [chloroplast] + 2 Plastoquinone-9 [chloroplast] + 0.00847227 prot_G00024 [chloroplast] + 0.00585607 prot_G00137 [chloroplast] + 0.00852701 prot_G00232 [chloroplast] + 0.0043989 prot_G00284 [chloroplast] + 0.00411388 prot_G00503 [chloroplast] + 0.00354605 prot_G00579 [chloroplast] + 0.00334461 prot_G00816 [chloroplast] + 0.00721216 prot_G01079 [chloroplast] + 0.0106338 prot_G01365 [chloroplast] + 0.0033811 prot_G01568 [chloroplast] + 0.0118793 prot_G01589 [chloroplast] + 0.0266649 prot_G01698 [chloroplast] + 0.0170967 prot_G01717 [chloroplast] + 0.0144323 prot_P56761 [chloroplast] + 0.00342562 prot_P56779 [chloroplast] + 0.00150243 prot_P56781 [chloroplast] + 0.0025454 prot_P56782 [chloroplast] + 0.00239724 prot_P56790 [chloroplast] + 0.00163125 prot_P60129 [chloroplast] + 0.00139477 prot_P61839 [chloroplast] + 0.00161446 prot_P62095 [chloroplast] + 0.00152104 prot_P62100 [chloroplast] + 0.00138054 prot_P62109 [chloroplast] + 0.00172321 prot_P62113 [chloroplast] => O2, oxygen [chloroplast] + 4 H+, proton [thylakoidLumen] + 2 Plastoquinol-9 [chloroplast]
   Genes: ATTanz_1_CG10300 and ATTanz_1_CG10540 and ATTanz_1_CG10940 and ATTanz_1_CG11150 and ATTanz_1_1G15490 and ATTanz_1_1G42390 and ATTanz_1_1G59910 and ATTanz_1_1G70640 and ATTanz_1_2G14190 and ATTanz_1_2G29960 and ATTanz_1_3G30260 and ATTanz_1_4G28350 and ATTanz_1_5G66040 and AtCg00070 and AtCg00080 and AtCg00220 and AtCg00270 and AtCg00300 and AtCg00550 and AtCg00560 and AtCg00570 and AtCg00580 and AtCg00690 and AtCg00700

4615. photosystem II, EC 1.10.3.9
   2 H2O, water [chloroplast] + 4 H+, proton [chloroplast] + 4 Photon [chloroplast] + 2 Plastoquinone-9 [chloroplast] + 0.00847227 prot_G00024 [chloroplast] + 0.00585607 prot_G00137 [chloroplast] + 0.00852701 prot_G00232 [chloroplast] + 0.0043989 prot_G00284 [chloroplast] + 0.00411388 prot_G00503 [chloroplast] + 0.00354605 prot_G00579 [chloroplast] + 0.00334461 prot_G00816 [chloroplast] + 0.00721216 prot_G01079 [chloroplast] + 0.0106338 prot_G01365 [chloroplast] + 0.0118793 prot_G01589 [chloroplast] + 0.0170967 prot_G01639 [chloroplast] + 0.0266649 prot_G01698 [chloroplast] + 0.0033811 prot_G01740 [chloroplast] + 0.0144323 prot_P56761 [chloroplast] + 0.00342562 prot_P56779 [chloroplast] + 0.00150243 prot_P56781 [chloroplast] + 0.0025454 prot_P56782 [chloroplast] + 0.00239724 prot_P56790 [chloroplast] + 0.00163125 prot_P60129 [chloroplast] + 0.00139477 prot_P61839 [chloroplast] + 0.00161446 prot_P62095 [chloroplast] + 0.00152104 prot_P62100 [chloroplast] + 0.00138054 prot_P62109 [chloroplast] + 0.00172321 prot_P62113 [chloroplast] => O2, oxygen [chloroplast] + 4 H+, proton [thylakoidLumen] + 2 Plastoquinol-9 [chloroplast]
   Genes: ATTanz_1_CG10300 and ATTanz_1_CG10540 and ATTanz_1_CG10930 and ATTanz_1_CG11160 and ATTanz_1_1G15490 and ATTanz_1_1G42390 and ATTanz_1_1G59910 and ATTanz_1_1G70640 and ATTanz_1_2G14190 and ATTanz_1_2G29960 and ATTanz_1_3G30260 and ATTanz_1_4G28350 and ATTanz_1_5G66040 and AtCg00070 and AtCg00080 and AtCg00220 and AtCg00270 and AtCg00300 and AtCg00550 and AtCg00560 and AtCg00570 and AtCg00580 and AtCg00690 and AtCg00700

4616. photosystem II, EC 1.10.3.9
   2 H2O, water [chloroplast] + 4 H+, proton [chloroplast] + 4 Photon [chloroplast] + 2 Plastoquinone-9 [chloroplast] + 0.00847227 prot_G00024 [chloroplast] + 0.00585607 prot_G00137 [chloroplast] + 0.00852701 prot_G00232 [chloroplast] + 0.0043989 prot_G00284 [chloroplast] + 0.00411388 prot_G00503 [chloroplast] + 0.00354605 prot_G00579 [chloroplast] + 0.00334461 prot_G00816 [chloroplast] + 0.00721216 prot_G01079 [chloroplast] + 0.0106338 prot_G01365 [chloroplast] + 0.0033811 prot_G01664 [chloroplast] + 0.0170967 prot_G01673 [chloroplast] + 0.0118793 prot_G01761 [chloroplast] + 0.014829 prot_G01779 [chloroplast] + 0.0144323 prot_P56761 [chloroplast] + 0.00342562 prot_P56779 [chloroplast] + 0.00150243 prot_P56781 [chloroplast] + 0.0025454 prot_P56782 [chloroplast] + 0.00239724 prot_P56790 [chloroplast] + 0.00163125 prot_P60129 [chloroplast] + 0.00139477 prot_P61839 [chloroplast] + 0.00161446 prot_P62095 [chloroplast] + 0.00152104 prot_P62100 [chloroplast] + 0.00138054 prot_P62109 [chloroplast] + 0.00172321 prot_P62113 [chloroplast] => O2, oxygen [chloroplast] + 4 H+, proton [thylakoidLumen] + 2 Plastoquinol-9 [chloroplast]
   Genes: ATTanz_1_CG10430 and ATTanz_1_CG11250 and ATTanz_1_CG11260 and ATTanz_1_CG12230 and ATTanz_1_1G15490 and ATTanz_1_1G42390 and ATTanz_1_1G59910 and ATTanz_1_1G70640 and ATTanz_1_2G14190 and ATTanz_1_2G29960 and ATTanz_1_3G30260 and ATTanz_1_4G28350 and ATTanz_1_5G66040 and AtCg00070 and AtCg00080 and AtCg00220 and AtCg00270 and AtCg00300 and AtCg00550 and AtCg00560 and AtCg00570 and AtCg00580 and AtCg00690 and AtCg00700

4617. photosystem II, EC 1.10.3.9
   2 H2O, water [chloroplast] + 4 H+, proton [chloroplast] + 4 Photon [chloroplast] + 2 Plastoquinone-9 [chloroplast] + 0.00847227 prot_G00024 [chloroplast] + 0.00585607 prot_G00137 [chloroplast] + 0.00852701 prot_G00232 [chloroplast] + 0.0043989 prot_G00284 [chloroplast] + 0.00411388 prot_G00503 [chloroplast] + 0.00354605 prot_G00579 [chloroplast] + 0.00334461 prot_G00816 [chloroplast] + 0.00721216 prot_G01079 [chloroplast] + 0.0106338 prot_G01365 [chloroplast] + 0.0162694 prot_G01576 [chloroplast] + 0.0118793 prot_G01589 [chloroplast] + 0.0266649 prot_G01698 [chloroplast] + 0.0033811 prot_G01765 [chloroplast] + 0.0144323 prot_P56761 [chloroplast] + 0.00342562 prot_P56779 [chloroplast] + 0.00150243 prot_P56781 [chloroplast] + 0.0025454 prot_P56782 [chloroplast] + 0.00239724 prot_P56790 [chloroplast] + 0.00163125 prot_P60129 [chloroplast] + 0.00139477 prot_P61839 [chloroplast] + 0.00161446 prot_P62095 [chloroplast] + 0.00152104 prot_P62100 [chloroplast] + 0.00138054 prot_P62109 [chloroplast] + 0.00172321 prot_P62113 [chloroplast] => O2, oxygen [chloroplast] + 4 H+, proton [thylakoidLumen] + 2 Plastoquinol-9 [chloroplast]
   Genes: ATTanz_1_CG10300 and ATTanz_1_CG10540 and ATTanz_1_CG10730 and ATTanz_1_CG11360 and ATTanz_1_1G15490 and ATTanz_1_1G42390 and ATTanz_1_1G59910 and ATTanz_1_1G70640 and ATTanz_1_2G14190 and ATTanz_1_2G29960 and ATTanz_1_3G30260 and ATTanz_1_4G28350 and ATTanz_1_5G66040 and AtCg00070 and AtCg00080 and AtCg00220 and AtCg00270 and AtCg00300 and AtCg00550 and AtCg00560 and AtCg00570 and AtCg00580 and AtCg00690 and AtCg00700

4618. photosystem II, EC 1.10.3.9
   2 H2O, water [chloroplast] + 4 H+, proton [chloroplast] + 4 Photon [chloroplast] + 2 Plastoquinone-9 [chloroplast] + 0.00847227 prot_G00024 [chloroplast] + 0.00585607 prot_G00137 [chloroplast] + 0.00852701 prot_G00232 [chloroplast] + 0.0043989 prot_G00284 [chloroplast] + 0.00411388 prot_G00503 [chloroplast] + 0.00354605 prot_G00579 [chloroplast] + 0.00334461 prot_G00816 [chloroplast] + 0.00721216 prot_G01079 [chloroplast] + 0.0106338 prot_G01365 [chloroplast] + 0.0118793 prot_G01706 [chloroplast] + 0.0170967 prot_G01717 [chloroplast] + 0.0033811 prot_G01740 [chloroplast] + 0.014829 prot_G01779 [chloroplast] + 0.0144323 prot_P56761 [chloroplast] + 0.00342562 prot_P56779 [chloroplast] + 0.00150243 prot_P56781 [chloroplast] + 0.0025454 prot_P56782 [chloroplast] + 0.00239724 prot_P56790 [chloroplast] + 0.00163125 prot_P60129 [chloroplast] + 0.00139477 prot_P61839 [chloroplast] + 0.00161446 prot_P62095 [chloroplast] + 0.00152104 prot_P62100 [chloroplast] + 0.00138054 prot_P62109 [chloroplast] + 0.00172321 prot_P62113 [chloroplast] => O2, oxygen [chloroplast] + 4 H+, proton [thylakoidLumen] + 2 Plastoquinol-9 [chloroplast]
   Genes: ATTanz_1_CG10190 and ATTanz_1_CG10430 and ATTanz_1_CG11150 and ATTanz_1_CG11160 and ATTanz_1_1G15490 and ATTanz_1_1G42390 and ATTanz_1_1G59910 and ATTanz_1_1G70640 and ATTanz_1_2G14190 and ATTanz_1_2G29960 and ATTanz_1_3G30260 and ATTanz_1_4G28350 and ATTanz_1_5G66040 and AtCg00070 and AtCg00080 and AtCg00220 and AtCg00270 and AtCg00300 and AtCg00550 and AtCg00560 and AtCg00570 and AtCg00580 and AtCg00690 and AtCg00700

4619. photosystem II, EC 1.10.3.9
   2 H2O, water [chloroplast] + 4 H+, proton [chloroplast] + 4 Photon [chloroplast] + 2 Plastoquinone-9 [chloroplast] + 0.00847227 prot_G00024 [chloroplast] + 0.00585607 prot_G00137 [chloroplast] + 0.00852701 prot_G00232 [chloroplast] + 0.0043989 prot_G00284 [chloroplast] + 0.00411388 prot_G00503 [chloroplast] + 0.00354605 prot_G00579 [chloroplast] + 0.00334461 prot_G00816 [chloroplast] + 0.00721216 prot_G01079 [chloroplast] + 0.0106338 prot_G01365 [chloroplast] + 0.0118793 prot_G01575 [chloroplast] + 0.0033811 prot_G01636 [chloroplast] + 0.0167511 prot_G01767 [chloroplast] + 0.014829 prot_G01779 [chloroplast] + 0.0144323 prot_P56761 [chloroplast] + 0.00342562 prot_P56779 [chloroplast] + 0.00150243 prot_P56781 [chloroplast] + 0.0025454 prot_P56782 [chloroplast] + 0.00239724 prot_P56790 [chloroplast] + 0.00163125 prot_P60129 [chloroplast] + 0.00139477 prot_P61839 [chloroplast] + 0.00161446 prot_P62095 [chloroplast] + 0.00152104 prot_P62100 [chloroplast] + 0.00138054 prot_P62109 [chloroplast] + 0.00172321 prot_P62113 [chloroplast] => O2, oxygen [chloroplast] + 4 H+, proton [thylakoidLumen] + 2 Plastoquinol-9 [chloroplast]
   Genes: ATTanz_1_CG10110 and ATTanz_1_CG10430 and ATTanz_1_CG11040 and ATTanz_1_CG11350 and ATTanz_1_1G15490 and ATTanz_1_1G42390 and ATTanz_1_1G59910 and ATTanz_1_1G70640 and ATTanz_1_2G14190 and ATTanz_1_2G29960 and ATTanz_1_3G30260 and ATTanz_1_4G28350 and ATTanz_1_5G66040 and AtCg00070 and AtCg00080 and AtCg00220 and AtCg00270 and AtCg00300 and AtCg00550 and AtCg00560 and AtCg00570 and AtCg00580 and AtCg00690 and AtCg00700

4620. photosystem II, EC 1.10.3.9
   2 H2O, water [chloroplast] + 4 H+, proton [chloroplast] + 4 Photon [chloroplast] + 2 Plastoquinone-9 [chloroplast] + 0.00847227 prot_G00024 [chloroplast] + 0.00585607 prot_G00137 [chloroplast] + 0.00852701 prot_G00232 [chloroplast] + 0.0043989 prot_G00284 [chloroplast] + 0.00411388 prot_G00503 [chloroplast] + 0.00354605 prot_G00579 [chloroplast] + 0.00334461 prot_G00816 [chloroplast] + 0.00721216 prot_G01079 [chloroplast] + 0.0106338 prot_G01365 [chloroplast] + 0.0118793 prot_G01575 [chloroplast] + 0.0170967 prot_G01601 [chloroplast] + 0.0033811 prot_G01765 [chloroplast] + 0.014829 prot_G01779 [chloroplast] + 0.0144323 prot_P56761 [chloroplast] + 0.00342562 prot_P56779 [chloroplast] + 0.00150243 prot_P56781 [chloroplast] + 0.0025454 prot_P56782 [chloroplast] + 0.00239724 prot_P56790 [chloroplast] + 0.00163125 prot_P60129 [chloroplast] + 0.00139477 prot_P61839 [chloroplast] + 0.00161446 prot_P62095 [chloroplast] + 0.00152104 prot_P62100 [chloroplast] + 0.00138054 prot_P62109 [chloroplast] + 0.00172321 prot_P62113 [chloroplast] => O2, oxygen [chloroplast] + 4 H+, proton [thylakoidLumen] + 2 Plastoquinol-9 [chloroplast]
   Genes: ATTanz_1_CG10110 and ATTanz_1_CG10430 and ATTanz_1_CG11030 and ATTanz_1_CG11360 and ATTanz_1_1G15490 and ATTanz_1_1G42390 and ATTanz_1_1G59910 and ATTanz_1_1G70640 and ATTanz_1_2G14190 and ATTanz_1_2G29960 and ATTanz_1_3G30260 and ATTanz_1_4G28350 and ATTanz_1_5G66040 and AtCg00070 and AtCg00080 and AtCg00220 and AtCg00270 and AtCg00300 and AtCg00550 and AtCg00560 and AtCg00570 and AtCg00580 and AtCg00690 and AtCg00700

4621. photosystem II, EC 1.10.3.9
   2 H2O, water [chloroplast] + 4 H+, proton [chloroplast] + 4 Photon [chloroplast] + 2 Plastoquinone-9 [chloroplast] + 0.00847227 prot_G00024 [chloroplast] + 0.00585607 prot_G00137 [chloroplast] + 0.00852701 prot_G00232 [chloroplast] + 0.0043989 prot_G00284 [chloroplast] + 0.00411388 prot_G00503 [chloroplast] + 0.00354605 prot_G00579 [chloroplast] + 0.00334461 prot_G00816 [chloroplast] + 0.00721216 prot_G01079 [chloroplast] + 0.0106338 prot_G01365 [chloroplast] + 0.0033811 prot_G01568 [chloroplast] + 0.0118793 prot_G01575 [chloroplast] + 0.0170967 prot_G01731 [chloroplast] + 0.014829 prot_G01779 [chloroplast] + 0.0144323 prot_P56761 [chloroplast] + 0.00342562 prot_P56779 [chloroplast] + 0.00150243 prot_P56781 [chloroplast] + 0.0025454 prot_P56782 [chloroplast] + 0.00239724 prot_P56790 [chloroplast] + 0.00163125 prot_P60129 [chloroplast] + 0.00139477 prot_P61839 [chloroplast] + 0.00161446 prot_P62095 [chloroplast] + 0.00152104 prot_P62100 [chloroplast] + 0.00138054 prot_P62109 [chloroplast] + 0.00172321 prot_P62113 [chloroplast] => O2, oxygen [chloroplast] + 4 H+, proton [thylakoidLumen] + 2 Plastoquinol-9 [chloroplast]
   Genes: ATTanz_1_CG10110 and ATTanz_1_CG10430 and ATTanz_1_CG10940 and ATTanz_1_CG11450 and ATTanz_1_1G15490 and ATTanz_1_1G42390 and ATTanz_1_1G59910 and ATTanz_1_1G70640 and ATTanz_1_2G14190 and ATTanz_1_2G29960 and ATTanz_1_3G30260 and ATTanz_1_4G28350 and ATTanz_1_5G66040 and AtCg00070 and AtCg00080 and AtCg00220 and AtCg00270 and AtCg00300 and AtCg00550 and AtCg00560 and AtCg00570 and AtCg00580 and AtCg00690 and AtCg00700

4622. photosystem II, EC 1.10.3.9
   2 H2O, water [chloroplast] + 4 H+, proton [chloroplast] + 4 Photon [chloroplast] + 2 Plastoquinone-9 [chloroplast] + 0.00847227 prot_G00024 [chloroplast] + 0.00585607 prot_G00137 [chloroplast] + 0.00852701 prot_G00232 [chloroplast] + 0.0043989 prot_G00284 [chloroplast] + 0.00411388 prot_G00503 [chloroplast] + 0.00354605 prot_G00579 [chloroplast] + 0.00334461 prot_G00816 [chloroplast] + 0.00721216 prot_G01079 [chloroplast] + 0.0106338 prot_G01365 [chloroplast] + 0.0118793 prot_G01575 [chloroplast] + 0.0170967 prot_G01639 [chloroplast] + 0.0033811 prot_G01722 [chloroplast] + 0.014829 prot_G01779 [chloroplast] + 0.0144323 prot_P56761 [chloroplast] + 0.00342562 prot_P56779 [chloroplast] + 0.00150243 prot_P56781 [chloroplast] + 0.0025454 prot_P56782 [chloroplast] + 0.00239724 prot_P56790 [chloroplast] + 0.00163125 prot_P60129 [chloroplast] + 0.00139477 prot_P61839 [chloroplast] + 0.00161446 prot_P62095 [chloroplast] + 0.00152104 prot_P62100 [chloroplast] + 0.00138054 prot_P62109 [chloroplast] + 0.00172321 prot_P62113 [chloroplast] => O2, oxygen [chloroplast] + 4 H+, proton [thylakoidLumen] + 2 Plastoquinol-9 [chloroplast]
   Genes: ATTanz_1_CG10110 and ATTanz_1_CG10430 and ATTanz_1_CG10930 and ATTanz_1_CG11460 and ATTanz_1_1G15490 and ATTanz_1_1G42390 and ATTanz_1_1G59910 and ATTanz_1_1G70640 and ATTanz_1_2G14190 and ATTanz_1_2G29960 and ATTanz_1_3G30260 and ATTanz_1_4G28350 and ATTanz_1_5G66040 and AtCg00070 and AtCg00080 and AtCg00220 and AtCg00270 and AtCg00300 and AtCg00550 and AtCg00560 and AtCg00570 and AtCg00580 and AtCg00690 and AtCg00700

4623. photosystem II, EC 1.10.3.9
   2 H2O, water [chloroplast] + 4 H+, proton [chloroplast] + 4 Photon [chloroplast] + 2 Plastoquinone-9 [chloroplast] + 0.00847227 prot_G00024 [chloroplast] + 0.00585607 prot_G00137 [chloroplast] + 0.00852701 prot_G00232 [chloroplast] + 0.0043989 prot_G00284 [chloroplast] + 0.00411388 prot_G00503 [chloroplast] + 0.00354605 prot_G00579 [chloroplast] + 0.00334461 prot_G00816 [chloroplast] + 0.00721216 prot_G01079 [chloroplast] + 0.0106338 prot_G01365 [chloroplast] + 0.0162694 prot_G01576 [chloroplast] + 0.0033811 prot_G01684 [chloroplast] + 0.0266649 prot_G01696 [chloroplast] + 0.0118793 prot_G01726 [chloroplast] + 0.0144323 prot_P56761 [chloroplast] + 0.00342562 prot_P56779 [chloroplast] + 0.00150243 prot_P56781 [chloroplast] + 0.0025454 prot_P56782 [chloroplast] + 0.00239724 prot_P56790 [chloroplast] + 0.00163125 prot_P60129 [chloroplast] + 0.00139477 prot_P61839 [chloroplast] + 0.00161446 prot_P62095 [chloroplast] + 0.00152104 prot_P62100 [chloroplast] + 0.00138054 prot_P62109 [chloroplast] + 0.00172321 prot_P62113 [chloroplast] => O2, oxygen [chloroplast] + 4 H+, proton [thylakoidLumen] + 2 Plastoquinol-9 [chloroplast]
   Genes: ATTanz_1_CG10040 and ATTanz_1_CG10590 and ATTanz_1_CG10730 and ATTanz_1_CG11570 and ATTanz_1_1G15490 and ATTanz_1_1G42390 and ATTanz_1_1G59910 and ATTanz_1_1G70640 and ATTanz_1_2G14190 and ATTanz_1_2G29960 and ATTanz_1_3G30260 and ATTanz_1_4G28350 and ATTanz_1_5G66040 and AtCg00070 and AtCg00080 and AtCg00220 and AtCg00270 and AtCg00300 and AtCg00550 and AtCg00560 and AtCg00570 and AtCg00580 and AtCg00690 and AtCg00700

4624. photosystem II, EC 1.10.3.9
   2 H2O, water [chloroplast] + 4 H+, proton [chloroplast] + 4 Photon [chloroplast] + 2 Plastoquinone-9 [chloroplast] + 0.00847227 prot_G00024 [chloroplast] + 0.00585607 prot_G00137 [chloroplast] + 0.00852701 prot_G00232 [chloroplast] + 0.0043989 prot_G00284 [chloroplast] + 0.00411388 prot_G00503 [chloroplast] + 0.00354605 prot_G00579 [chloroplast] + 0.00334461 prot_G00816 [chloroplast] + 0.00721216 prot_G01079 [chloroplast] + 0.0106338 prot_G01365 [chloroplast] + 0.0266649 prot_G01619 [chloroplast] + 0.0033811 prot_G01636 [chloroplast] + 0.0118793 prot_G01726 [chloroplast] + 0.0167511 prot_G01767 [chloroplast] + 0.0144323 prot_P56761 [chloroplast] + 0.00342562 prot_P56779 [chloroplast] + 0.00150243 prot_P56781 [chloroplast] + 0.0025454 prot_P56782 [chloroplast] + 0.00239724 prot_P56790 [chloroplast] + 0.00163125 prot_P60129 [chloroplast] + 0.00139477 prot_P61839 [chloroplast] + 0.00161446 prot_P62095 [chloroplast] + 0.00152104 prot_P62100 [chloroplast] + 0.00138054 prot_P62109 [chloroplast] + 0.00172321 prot_P62113 [chloroplast] => O2, oxygen [chloroplast] + 4 H+, proton [thylakoidLumen] + 2 Plastoquinol-9 [chloroplast]
   Genes: ATTanz_1_CG10040 and ATTanz_1_CG10500 and ATTanz_1_CG11040 and ATTanz_1_CG11350 and ATTanz_1_1G15490 and ATTanz_1_1G42390 and ATTanz_1_1G59910 and ATTanz_1_1G70640 and ATTanz_1_2G14190 and ATTanz_1_2G29960 and ATTanz_1_3G30260 and ATTanz_1_4G28350 and ATTanz_1_5G66040 and AtCg00070 and AtCg00080 and AtCg00220 and AtCg00270 and AtCg00300 and AtCg00550 and AtCg00560 and AtCg00570 and AtCg00580 and AtCg00690 and AtCg00700

4625. photosystem II, EC 1.10.3.9
   2 H2O, water [chloroplast] + 4 H+, proton [chloroplast] + 4 Photon [chloroplast] + 2 Plastoquinone-9 [chloroplast] + 0.00847227 prot_G00024 [chloroplast] + 0.00585607 prot_G00137 [chloroplast] + 0.00852701 prot_G00232 [chloroplast] + 0.0043989 prot_G00284 [chloroplast] + 0.00411388 prot_G00503 [chloroplast] + 0.00354605 prot_G00579 [chloroplast] + 0.00334461 prot_G00816 [chloroplast] + 0.00721216 prot_G01079 [chloroplast] + 0.0106338 prot_G01365 [chloroplast] + 0.0170967 prot_G01601 [chloroplast] + 0.0266649 prot_G01619 [chloroplast] + 0.0118793 prot_G01726 [chloroplast] + 0.0033811 prot_G01765 [chloroplast] + 0.0144323 prot_P56761 [chloroplast] + 0.00342562 prot_P56779 [chloroplast] + 0.00150243 prot_P56781 [chloroplast] + 0.0025454 prot_P56782 [chloroplast] + 0.00239724 prot_P56790 [chloroplast] + 0.00163125 prot_P60129 [chloroplast] + 0.00139477 prot_P61839 [chloroplast] + 0.00161446 prot_P62095 [chloroplast] + 0.00152104 prot_P62100 [chloroplast] + 0.00138054 prot_P62109 [chloroplast] + 0.00172321 prot_P62113 [chloroplast] => O2, oxygen [chloroplast] + 4 H+, proton [thylakoidLumen] + 2 Plastoquinol-9 [chloroplast]
   Genes: ATTanz_1_CG10040 and ATTanz_1_CG10500 and ATTanz_1_CG11030 and ATTanz_1_CG11360 and ATTanz_1_1G15490 and ATTanz_1_1G42390 and ATTanz_1_1G59910 and ATTanz_1_1G70640 and ATTanz_1_2G14190 and ATTanz_1_2G29960 and ATTanz_1_3G30260 and ATTanz_1_4G28350 and ATTanz_1_5G66040 and AtCg00070 and AtCg00080 and AtCg00220 and AtCg00270 and AtCg00300 and AtCg00550 and AtCg00560 and AtCg00570 and AtCg00580 and AtCg00690 and AtCg00700

4626. photosystem II, EC 1.10.3.9
   2 H2O, water [chloroplast] + 4 H+, proton [chloroplast] + 4 Photon [chloroplast] + 2 Plastoquinone-9 [chloroplast] + 0.00847227 prot_G00024 [chloroplast] + 0.00585607 prot_G00137 [chloroplast] + 0.00852701 prot_G00232 [chloroplast] + 0.0043989 prot_G00284 [chloroplast] + 0.00411388 prot_G00503 [chloroplast] + 0.00354605 prot_G00579 [chloroplast] + 0.00334461 prot_G00816 [chloroplast] + 0.00721216 prot_G01079 [chloroplast] + 0.0106338 prot_G01365 [chloroplast] + 0.0033811 prot_G01568 [chloroplast] + 0.0266649 prot_G01619 [chloroplast] + 0.0118793 prot_G01726 [chloroplast] + 0.0170967 prot_G01731 [chloroplast] + 0.0144323 prot_P56761 [chloroplast] + 0.00342562 prot_P56779 [chloroplast] + 0.00150243 prot_P56781 [chloroplast] + 0.0025454 prot_P56782 [chloroplast] + 0.00239724 prot_P56790 [chloroplast] + 0.00163125 prot_P60129 [chloroplast] + 0.00139477 prot_P61839 [chloroplast] + 0.00161446 prot_P62095 [chloroplast] + 0.00152104 prot_P62100 [chloroplast] + 0.00138054 prot_P62109 [chloroplast] + 0.00172321 prot_P62113 [chloroplast] => O2, oxygen [chloroplast] + 4 H+, proton [thylakoidLumen] + 2 Plastoquinol-9 [chloroplast]
   Genes: ATTanz_1_CG10040 and ATTanz_1_CG10500 and ATTanz_1_CG10940 and ATTanz_1_CG11450 and ATTanz_1_1G15490 and ATTanz_1_1G42390 and ATTanz_1_1G59910 and ATTanz_1_1G70640 and ATTanz_1_2G14190 and ATTanz_1_2G29960 and ATTanz_1_3G30260 and ATTanz_1_4G28350 and ATTanz_1_5G66040 and AtCg00070 and AtCg00080 and AtCg00220 and AtCg00270 and AtCg00300 and AtCg00550 and AtCg00560 and AtCg00570 and AtCg00580 and AtCg00690 and AtCg00700

4627. photosystem II, EC 1.10.3.9
   2 H2O, water [chloroplast] + 4 H+, proton [chloroplast] + 4 Photon [chloroplast] + 2 Plastoquinone-9 [chloroplast] + 0.00847227 prot_G00024 [chloroplast] + 0.00585607 prot_G00137 [chloroplast] + 0.00852701 prot_G00232 [chloroplast] + 0.0043989 prot_G00284 [chloroplast] + 0.00411388 prot_G00503 [chloroplast] + 0.00354605 prot_G00579 [chloroplast] + 0.00334461 prot_G00816 [chloroplast] + 0.00721216 prot_G01079 [chloroplast] + 0.0106338 prot_G01365 [chloroplast] + 0.0033811 prot_G01740 [chloroplast] + 0.0118793 prot_G01761 [chloroplast] + 0.0167511 prot_G01767 [chloroplast] + 0.014829 prot_G01779 [chloroplast] + 0.0144323 prot_P56761 [chloroplast] + 0.00342562 prot_P56779 [chloroplast] + 0.00150243 prot_P56781 [chloroplast] + 0.0025454 prot_P56782 [chloroplast] + 0.00239724 prot_P56790 [chloroplast] + 0.00163125 prot_P60129 [chloroplast] + 0.00139477 prot_P61839 [chloroplast] + 0.00161446 prot_P62095 [chloroplast] + 0.00152104 prot_P62100 [chloroplast] + 0.00138054 prot_P62109 [chloroplast] + 0.00172321 prot_P62113 [chloroplast] => O2, oxygen [chloroplast] + 4 H+, proton [thylakoidLumen] + 2 Plastoquinol-9 [chloroplast]
   Genes: ATTanz_1_CG10430 and ATTanz_1_CG11160 and ATTanz_1_CG11350 and ATTanz_1_CG12230 and ATTanz_1_1G15490 and ATTanz_1_1G42390 and ATTanz_1_1G59910 and ATTanz_1_1G70640 and ATTanz_1_2G14190 and ATTanz_1_2G29960 and ATTanz_1_3G30260 and ATTanz_1_4G28350 and ATTanz_1_5G66040 and AtCg00070 and AtCg00080 and AtCg00220 and AtCg00270 and AtCg00300 and AtCg00550 and AtCg00560 and AtCg00570 and AtCg00580 and AtCg00690 and AtCg00700

4628. photosystem II, EC 1.10.3.9
   2 H2O, water [chloroplast] + 4 H+, proton [chloroplast] + 4 Photon [chloroplast] + 2 Plastoquinone-9 [chloroplast] + 0.00847227 prot_G00024 [chloroplast] + 0.00585607 prot_G00137 [chloroplast] + 0.00852701 prot_G00232 [chloroplast] + 0.0043989 prot_G00284 [chloroplast] + 0.00411388 prot_G00503 [chloroplast] + 0.00354605 prot_G00579 [chloroplast] + 0.00334461 prot_G00816 [chloroplast] + 0.00721216 prot_G01079 [chloroplast] + 0.0106338 prot_G01365 [chloroplast] + 0.0266649 prot_G01619 [chloroplast] + 0.0170967 prot_G01639 [chloroplast] + 0.0033811 prot_G01722 [chloroplast] + 0.0118793 prot_G01726 [chloroplast] + 0.0144323 prot_P56761 [chloroplast] + 0.00342562 prot_P56779 [chloroplast] + 0.00150243 prot_P56781 [chloroplast] + 0.0025454 prot_P56782 [chloroplast] + 0.00239724 prot_P56790 [chloroplast] + 0.00163125 prot_P60129 [chloroplast] + 0.00139477 prot_P61839 [chloroplast] + 0.00161446 prot_P62095 [chloroplast] + 0.00152104 prot_P62100 [chloroplast] + 0.00138054 prot_P62109 [chloroplast] + 0.00172321 prot_P62113 [chloroplast] => O2, oxygen [chloroplast] + 4 H+, proton [thylakoidLumen] + 2 Plastoquinol-9 [chloroplast]
   Genes: ATTanz_1_CG10040 and ATTanz_1_CG10500 and ATTanz_1_CG10930 and ATTanz_1_CG11460 and ATTanz_1_1G15490 and ATTanz_1_1G42390 and ATTanz_1_1G59910 and ATTanz_1_1G70640 and ATTanz_1_2G14190 and ATTanz_1_2G29960 and ATTanz_1_3G30260 and ATTanz_1_4G28350 and ATTanz_1_5G66040 and AtCg00070 and AtCg00080 and AtCg00220 and AtCg00270 and AtCg00300 and AtCg00550 and AtCg00560 and AtCg00570 and AtCg00580 and AtCg00690 and AtCg00700

4629. photosystem II, EC 1.10.3.9
   2 H2O, water [chloroplast] + 4 H+, proton [chloroplast] + 4 Photon [chloroplast] + 2 Plastoquinone-9 [chloroplast] + 0.00847227 prot_G00024 [chloroplast] + 0.00585607 prot_G00137 [chloroplast] + 0.00852701 prot_G00232 [chloroplast] + 0.0043989 prot_G00284 [chloroplast] + 0.00411388 prot_G00503 [chloroplast] + 0.00354605 prot_G00579 [chloroplast] + 0.00334461 prot_G00816 [chloroplast] + 0.00721216 prot_G01079 [chloroplast] + 0.0106338 prot_G01365 [chloroplast] + 0.0033811 prot_G01568 [chloroplast] + 0.0106965 prot_G01588 [chloroplast] + 0.0170967 prot_G01601 [chloroplast] + 0.0266649 prot_G01696 [chloroplast] + 0.0144323 prot_P56761 [chloroplast] + 0.00342562 prot_P56779 [chloroplast] + 0.00150243 prot_P56781 [chloroplast] + 0.0025454 prot_P56782 [chloroplast] + 0.00239724 prot_P56790 [chloroplast] + 0.00163125 prot_P60129 [chloroplast] + 0.00139477 prot_P61839 [chloroplast] + 0.00161446 prot_P62095 [chloroplast] + 0.00152104 prot_P62100 [chloroplast] + 0.00138054 prot_P62109 [chloroplast] + 0.00172321 prot_P62113 [chloroplast] => O2, oxygen [chloroplast] + 4 H+, proton [thylakoidLumen] + 2 Plastoquinol-9 [chloroplast]
   Genes: ATTanz_1_CG10360 and ATTanz_1_CG10590 and ATTanz_1_CG10940 and ATTanz_1_CG11030 and ATTanz_1_1G15490 and ATTanz_1_1G42390 and ATTanz_1_1G59910 and ATTanz_1_1G70640 and ATTanz_1_2G14190 and ATTanz_1_2G29960 and ATTanz_1_3G30260 and ATTanz_1_4G28350 and ATTanz_1_5G66040 and AtCg00070 and AtCg00080 and AtCg00220 and AtCg00270 and AtCg00300 and AtCg00550 and AtCg00560 and AtCg00570 and AtCg00580 and AtCg00690 and AtCg00700

4630. photosystem II, EC 1.10.3.9
   2 H2O, water [chloroplast] + 4 H+, proton [chloroplast] + 4 Photon [chloroplast] + 2 Plastoquinone-9 [chloroplast] + 0.00847227 prot_G00024 [chloroplast] + 0.00585607 prot_G00137 [chloroplast] + 0.00852701 prot_G00232 [chloroplast] + 0.0043989 prot_G00284 [chloroplast] + 0.00411388 prot_G00503 [chloroplast] + 0.00354605 prot_G00579 [chloroplast] + 0.00334461 prot_G00816 [chloroplast] + 0.00721216 prot_G01079 [chloroplast] + 0.0106338 prot_G01365 [chloroplast] + 0.0106965 prot_G01588 [chloroplast] + 0.0033811 prot_G01636 [chloroplast] + 0.0170967 prot_G01639 [chloroplast] + 0.0266649 prot_G01696 [chloroplast] + 0.0144323 prot_P56761 [chloroplast] + 0.00342562 prot_P56779 [chloroplast] + 0.00150243 prot_P56781 [chloroplast] + 0.0025454 prot_P56782 [chloroplast] + 0.00239724 prot_P56790 [chloroplast] + 0.00163125 prot_P60129 [chloroplast] + 0.00139477 prot_P61839 [chloroplast] + 0.00161446 prot_P62095 [chloroplast] + 0.00152104 prot_P62100 [chloroplast] + 0.00138054 prot_P62109 [chloroplast] + 0.00172321 prot_P62113 [chloroplast] => O2, oxygen [chloroplast] + 4 H+, proton [thylakoidLumen] + 2 Plastoquinol-9 [chloroplast]
   Genes: ATTanz_1_CG10360 and ATTanz_1_CG10590 and ATTanz_1_CG10930 and ATTanz_1_CG11040 and ATTanz_1_1G15490 and ATTanz_1_1G42390 and ATTanz_1_1G59910 and ATTanz_1_1G70640 and ATTanz_1_2G14190 and ATTanz_1_2G29960 and ATTanz_1_3G30260 and ATTanz_1_4G28350 and ATTanz_1_5G66040 and AtCg00070 and AtCg00080 and AtCg00220 and AtCg00270 and AtCg00300 and AtCg00550 and AtCg00560 and AtCg00570 and AtCg00580 and AtCg00690 and AtCg00700

4631. photosystem II, EC 1.10.3.9
   2 H2O, water [chloroplast] + 4 H+, proton [chloroplast] + 4 Photon [chloroplast] + 2 Plastoquinone-9 [chloroplast] + 0.00847227 prot_G00024 [chloroplast] + 0.00585607 prot_G00137 [chloroplast] + 0.00852701 prot_G00232 [chloroplast] + 0.0043989 prot_G00284 [chloroplast] + 0.00411388 prot_G00503 [chloroplast] + 0.00354605 prot_G00579 [chloroplast] + 0.00334461 prot_G00816 [chloroplast] + 0.00721216 prot_G01079 [chloroplast] + 0.0106338 prot_G01365 [chloroplast] + 0.0118793 prot_G01589 [chloroplast] + 0.0033811 prot_G01636 [chloroplast] + 0.0170967 prot_G01717 [chloroplast] + 0.014829 prot_G01779 [chloroplast] + 0.0144323 prot_P56761 [chloroplast] + 0.00342562 prot_P56779 [chloroplast] + 0.00150243 prot_P56781 [chloroplast] + 0.0025454 prot_P56782 [chloroplast] + 0.00239724 prot_P56790 [chloroplast] + 0.00163125 prot_P60129 [chloroplast] + 0.00139477 prot_P61839 [chloroplast] + 0.00161446 prot_P62095 [chloroplast] + 0.00152104 prot_P62100 [chloroplast] + 0.00138054 prot_P62109 [chloroplast] + 0.00172321 prot_P62113 [chloroplast] => O2, oxygen [chloroplast] + 4 H+, proton [thylakoidLumen] + 2 Plastoquinol-9 [chloroplast]
   Genes: ATTanz_1_CG10300 and ATTanz_1_CG10430 and ATTanz_1_CG11040 and ATTanz_1_CG11150 and ATTanz_1_1G15490 and ATTanz_1_1G42390 and ATTanz_1_1G59910 and ATTanz_1_1G70640 and ATTanz_1_2G14190 and ATTanz_1_2G29960 and ATTanz_1_3G30260 and ATTanz_1_4G28350 and ATTanz_1_5G66040 and AtCg00070 and AtCg00080 and AtCg00220 and AtCg00270 and AtCg00300 and AtCg00550 and AtCg00560 and AtCg00570 and AtCg00580 and AtCg00690 and AtCg00700

4632. photosystem II, EC 1.10.3.9
   2 H2O, water [chloroplast] + 4 H+, proton [chloroplast] + 4 Photon [chloroplast] + 2 Plastoquinone-9 [chloroplast] + 0.00847227 prot_G00024 [chloroplast] + 0.00585607 prot_G00137 [chloroplast] + 0.00852701 prot_G00232 [chloroplast] + 0.0043989 prot_G00284 [chloroplast] + 0.00411388 prot_G00503 [chloroplast] + 0.00354605 prot_G00579 [chloroplast] + 0.00334461 prot_G00816 [chloroplast] + 0.00721216 prot_G01079 [chloroplast] + 0.0106338 prot_G01365 [chloroplast] + 0.0118793 prot_G01589 [chloroplast] + 0.0170967 prot_G01601 [chloroplast] + 0.0033811 prot_G01740 [chloroplast] + 0.014829 prot_G01779 [chloroplast] + 0.0144323 prot_P56761 [chloroplast] + 0.00342562 prot_P56779 [chloroplast] + 0.00150243 prot_P56781 [chloroplast] + 0.0025454 prot_P56782 [chloroplast] + 0.00239724 prot_P56790 [chloroplast] + 0.00163125 prot_P60129 [chloroplast] + 0.00139477 prot_P61839 [chloroplast] + 0.00161446 prot_P62095 [chloroplast] + 0.00152104 prot_P62100 [chloroplast] + 0.00138054 prot_P62109 [chloroplast] + 0.00172321 prot_P62113 [chloroplast] => O2, oxygen [chloroplast] + 4 H+, proton [thylakoidLumen] + 2 Plastoquinol-9 [chloroplast]
   Genes: ATTanz_1_CG10300 and ATTanz_1_CG10430 and ATTanz_1_CG11030 and ATTanz_1_CG11160 and ATTanz_1_1G15490 and ATTanz_1_1G42390 and ATTanz_1_1G59910 and ATTanz_1_1G70640 and ATTanz_1_2G14190 and ATTanz_1_2G29960 and ATTanz_1_3G30260 and ATTanz_1_4G28350 and ATTanz_1_5G66040 and AtCg00070 and AtCg00080 and AtCg00220 and AtCg00270 and AtCg00300 and AtCg00550 and AtCg00560 and AtCg00570 and AtCg00580 and AtCg00690 and AtCg00700

4633. photosystem II, EC 1.10.3.9
   2 H2O, water [chloroplast] + 4 H+, proton [chloroplast] + 4 Photon [chloroplast] + 2 Plastoquinone-9 [chloroplast] + 0.00847227 prot_G00024 [chloroplast] + 0.00585607 prot_G00137 [chloroplast] + 0.00852701 prot_G00232 [chloroplast] + 0.0043989 prot_G00284 [chloroplast] + 0.00411388 prot_G00503 [chloroplast] + 0.00354605 prot_G00579 [chloroplast] + 0.00334461 prot_G00816 [chloroplast] + 0.00721216 prot_G01079 [chloroplast] + 0.0106338 prot_G01365 [chloroplast] + 0.0033811 prot_G01568 [chloroplast] + 0.0118793 prot_G01589 [chloroplast] + 0.0170967 prot_G01673 [chloroplast] + 0.014829 prot_G01779 [chloroplast] + 0.0144323 prot_P56761 [chloroplast] + 0.00342562 prot_P56779 [chloroplast] + 0.00150243 prot_P56781 [chloroplast] + 0.0025454 prot_P56782 [chloroplast] + 0.00239724 prot_P56790 [chloroplast] + 0.00163125 prot_P60129 [chloroplast] + 0.00139477 prot_P61839 [chloroplast] + 0.00161446 prot_P62095 [chloroplast] + 0.00152104 prot_P62100 [chloroplast] + 0.00138054 prot_P62109 [chloroplast] + 0.00172321 prot_P62113 [chloroplast] => O2, oxygen [chloroplast] + 4 H+, proton [thylakoidLumen] + 2 Plastoquinol-9 [chloroplast]
   Genes: ATTanz_1_CG10300 and ATTanz_1_CG10430 and ATTanz_1_CG10940 and ATTanz_1_CG11250 and ATTanz_1_1G15490 and ATTanz_1_1G42390 and ATTanz_1_1G59910 and ATTanz_1_1G70640 and ATTanz_1_2G14190 and ATTanz_1_2G29960 and ATTanz_1_3G30260 and ATTanz_1_4G28350 and ATTanz_1_5G66040 and AtCg00070 and AtCg00080 and AtCg00220 and AtCg00270 and AtCg00300 and AtCg00550 and AtCg00560 and AtCg00570 and AtCg00580 and AtCg00690 and AtCg00700

4634. photosystem II, EC 1.10.3.9
   2 H2O, water [chloroplast] + 4 H+, proton [chloroplast] + 4 Photon [chloroplast] + 2 Plastoquinone-9 [chloroplast] + 0.00847227 prot_G00024 [chloroplast] + 0.00585607 prot_G00137 [chloroplast] + 0.00852701 prot_G00232 [chloroplast] + 0.0043989 prot_G00284 [chloroplast] + 0.00411388 prot_G00503 [chloroplast] + 0.00354605 prot_G00579 [chloroplast] + 0.00334461 prot_G00816 [chloroplast] + 0.00721216 prot_G01079 [chloroplast] + 0.0106338 prot_G01365 [chloroplast] + 0.0118793 prot_G01589 [chloroplast] + 0.0170967 prot_G01639 [chloroplast] + 0.0033811 prot_G01664 [chloroplast] + 0.014829 prot_G01779 [chloroplast] + 0.0144323 prot_P56761 [chloroplast] + 0.00342562 prot_P56779 [chloroplast] + 0.00150243 prot_P56781 [chloroplast] + 0.0025454 prot_P56782 [chloroplast] + 0.00239724 prot_P56790 [chloroplast] + 0.00163125 prot_P60129 [chloroplast] + 0.00139477 prot_P61839 [chloroplast] + 0.00161446 prot_P62095 [chloroplast] + 0.00152104 prot_P62100 [chloroplast] + 0.00138054 prot_P62109 [chloroplast] + 0.00172321 prot_P62113 [chloroplast] => O2, oxygen [chloroplast] + 4 H+, proton [thylakoidLumen] + 2 Plastoquinol-9 [chloroplast]
   Genes: ATTanz_1_CG10300 and ATTanz_1_CG10430 and ATTanz_1_CG10930 and ATTanz_1_CG11260 and ATTanz_1_1G15490 and ATTanz_1_1G42390 and ATTanz_1_1G59910 and ATTanz_1_1G70640 and ATTanz_1_2G14190 and ATTanz_1_2G29960 and ATTanz_1_3G30260 and ATTanz_1_4G28350 and ATTanz_1_5G66040 and AtCg00070 and AtCg00080 and AtCg00220 and AtCg00270 and AtCg00300 and AtCg00550 and AtCg00560 and AtCg00570 and AtCg00580 and AtCg00690 and AtCg00700